One subsystem of 220927.3 (emmamglass/ProbioticsAndWomensHealth), a genome-scale metabolic model of Mycobacterium saskatchewanense: 14 reactions and 14 genes.
The model file names no subsystems; reactions are grouped by the subsystem or pathway that their identifiers have in BiGG, VMH, KEGG or MetaCyc, so a group may be only a fragment of its pathway.
Identifiers like xcp:XCR_0125 are KEGG genes, often of other species, which seem to stand in for this genome's matching genes.

reaction | equation | compartment | EC | gene rule | PMID
Protein-S Isoprenylcysteine O-Methyltransferase | Protein C-terminal S-farnesyl-L-cysteine + S-Adenosyl-L-methionine ⇌ Protein C-terminal S-farnesyl-L-cysteine methyl ester + S-Adenosyl-homocysteine | cytosol | 2.1.1.100 | xcp:XCR_0125 | -
Cdp-Me Kinase | 4--cytidine5-diphospho-2-C-methyl-D-erythritol + ATP ⇌ 2-phospho-4--cytidine5-diphospho-2-C-methyl-D-erythritol + ADP + H+ | cytosol | 2.7.1.148 | mpa:MAP_0976 | -
(E)-4-hydroxy-3-methylbut-2-en-1-yl-diphosphate:oxidized ferredoxin | 2-C-methyl-D-erythritol2-4-cyclodiphosphate + 2 H+ + 2 Reducedferredoxin ⇌ H2O + 1-Hydroxy-2-methyl-2-butenyl 4-diphosphate + 2 Oxidizedferredoxin | cytosol | 1.17.7.1 | mmal:CKJ54_16805 | -
(E)-4-hydroxy-3-methylbut-2-en-1-yl diphosphate reductase | 1-Hydroxy-2-methyl-2-butenyl 4-diphosphate + NADH + H+ → DMAPP + H2O + NAD | cytosol | 1.17.1.2 | mtho:MOTHE_c13140 or mshg:MSG_03919 | -
Isopentenylpyrophosphate Isomerase | Isopentenyldiphosphate ⇌ DMAPP | cytosol | 5.3.3.2 | myo:OEM_37830 | -
(2E,6E)-farnesyl diphosphate synthetase | Isopentenyldiphosphate + DMAPP → PPi + H+ + Geranyldiphosphate | cytosol | 2.5.1.1 | myo:OEM_20780 or mmal:CKJ54_17595 | -
(2E,6E)-farnesyl diphosphate synthase | Geranyldiphosphate + Isopentenyldiphosphate → Farnesyldiphosphate + PPi + H+ | cytosol | 2.5.1.10 | myo:OEM_20780 or mmal:CKJ54_17595 | -
Trans,Trans-Farnesyl-Diphosphate:Isopentenyl-Diphosphate Farnesyltranstransferase | Isopentenyldiphosphate + Farnesyldiphosphate → PPi + H+ + Geranylgeranyl diphosphate | cytosol | 2.5.1.29 | myo:OEM_20780 or mmal:CKJ54_17595 | -
Heppp Synthase | 4 Isopentenyldiphosphate + Farnesyldiphosphate → all-trans-Heptaprenyl diphosphate + 4 PPi + 4 H+ | cytosol | 2.5.1.30 | mchi:AN480_23245 | -
Z-farnesyl diphosphate synthase | Isopentenyldiphosphate + Geranyldiphosphate → PPi + H+ + (2Z,6E)-Farnesyl diphosphate | cytosol | 2.5.1.68 | mkn:MKAN_08090 | -
(2Z,6E)-farnesyl-diphosphate:isopentenyl-diphosphate farnesylcistransferase (adding 7 isopentenyl units) | (2Z,6E)-Farnesyl diphosphate + 7 Isopentenyldiphosphate → (2Z,6Z,10Z,14Z,18Z,22Z,26Z,30Z,34E)-Decaprenyl diphosphate + 7 PPi + 7 H+ | cytosol | 2.5.1.86 | mmae:MMARE11_35790 | -
(E)-4-hydroxy-3-methylbut-2-en-1-yl diphosphate reductase | NADPH + H+ + 1-Hydroxy-2-methyl-2-butenyl 4-diphosphate → Isopentenyldiphosphate + H2O + NADP | cytosol | 1.17.1.2 | mtho:MOTHE_c13140 or mshg:MSG_03919 | -
1-Deoxy-D-xylulose-5-phosphate isomeroreductase | 2-C-methyl-D-erythritol4-phosphate + NADP ⇌ NADPH + H+ + 1-deoxy-D-xylulose5-phosphate | cytosol | 1.1.1.267 | psim:KR76_10670 or mmal:CKJ54_16815 | -
2-C-methyl-D-erythritol 2,4-cyclodiphosphate synthase | CMP + 2-C-methyl-D-erythritol2-4-cyclodiphosphate → 2-phospho-4--cytidine5-diphospho-2-C-methyl-D-erythritol | cytosol | 4.6.1.12 | mshg:MSG_04580 | -

Subsystem: Terpenoid backbone biosynthesis